# Metabolic pathways - Marinomonas foliarum (part 2 of 8)
KEGG pathway mfoi01100
Organism: Marinomonas foliarum (Prokaryotes > Bacteria > other Gammaproteobacteria > Marinomonas)
Projected from a reference pathway through KEGG orthologs, so not all of it need apply to this organism.

Lysine biosynthesis, succinyl-DAP pathway, aspartate => lysine (module M00016, complete in this genome):
(2) 4-Phospho-L-aspartate <=> L-Aspartate 4-semialdehyde. L-Aspartate 4-semialdehyde + Orthophosphate + NADP+ <=> 4-Phospho-L-aspartate + NADPH + H+ (R02291, EC 1.2.1.11). Catalysed by aspartate-semialdehyde dehydrogenase: asd (JSY38_18360).
(3) L-Aspartate 4-semialdehyde <=> (2S,4S)-4-Hydroxy-2,3,4,5-tetrahydrodipicolinate. L-Aspartate 4-semialdehyde + Pyruvate <=> (2S,4S)-4-Hydroxy-2,3,4,5-tetrahydrodipicolinate + H2O (R10147, EC 4.3.3.7). Catalysed by 4-hydroxy-tetrahydrodipicolinate synthase: JSY38_00145, JSY38_02000.
(4) (2S,4S)-4-Hydroxy-2,3,4,5-tetrahydrodipicolinate <=> 2,3,4,5-Tetrahydrodipicolinate. 2,3,4,5-Tetrahydrodipicolinate + NAD+ + H2O <=> (2S,4S)-4-Hydroxy-2,3,4,5-tetrahydrodipicolinate + NADH + H+ (R04198, EC 1.17.1.8). Catalysed by 4-hydroxy-tetrahydrodipicolinate reductase: dapB (JSY38_05145). Alternatively: 2,3,4,5-Tetrahydrodipicolinate + NADP+ + H2O <=> (2S,4S)-4-Hydroxy-2,3,4,5-tetrahydrodipicolinate + NADPH + H+ (R04199, EC 1.17.1.8). Catalysed by 4-hydroxy-tetrahydrodipicolinate reductase: dapB.
(5) 2,3,4,5-Tetrahydrodipicolinate <=> N-Succinyl-2-L-amino-6-oxoheptanedioate. Succinyl-CoA + 2,3,4,5-Tetrahydrodipicolinate + H2O <=> CoA + N-Succinyl-2-L-amino-6-oxoheptanedioate (R04365, EC 2.3.1.117). Catalysed by 2,3,4,5-tetrahydropyridine-2,6-dicarboxylate N-succinyltransferase: dapD (JSY38_04650).
(6) N-Succinyl-2-L-amino-6-oxoheptanedioate <=> N-Succinyl-LL-2,6-diaminoheptanedioate. N-Succinyl-LL-2,6-diaminoheptanedioate + 2-Oxoglutarate <=> N-Succinyl-2-L-amino-6-oxoheptanedioate + L-Glutamate (R04475, EC 2.6.1.17). Catalysed by N-succinyldiaminopimelate aminotransferase: JSY38_04645.
(7) N-Succinyl-LL-2,6-diaminoheptanedioate <=> LL-2,6-Diaminoheptanedioate. N-Succinyl-LL-2,6-diaminoheptanedioate + H2O <=> Succinate + LL-2,6-Diaminoheptanedioate (R02734, EC 3.5.1.18). Catalysed by succinyl-diaminopimelate desuccinylase: dapE (JSY38_04665).
(8) LL-2,6-Diaminoheptanedioate <=> meso-2,6-Diaminoheptanedioate (R02735, EC 5.1.1.7). Catalysed by diaminopimelate epimerase: dapF (JSY38_05620), dapF (JSY38_07295).
(9) meso-2,6-Diaminoheptanedioate <=> L-Lysine. meso-2,6-Diaminoheptanedioate <=> L-Lysine + CO2 (R00451, EC 4.1.1.20). Catalysed by diaminopimelate decarboxylase: lysA (JSY38_05625).

Cobalamin biosynthesis, cobyrinate a,c-diamide => cobalamin (module M00122, complete in this genome):
(1) Cob(II)yrinate a,c diamide <=> Adenosyl cobyrinate a,c diamide. 2 ATP + 2 Cob(II)yrinate a,c diamide + [Reduced NADPH---hemoprotein reductase] <=> 2 Triphosphate + 2 Adenosyl cobyrinate a,c diamide + [Oxidized NADPH---hemoprotein reductase] (R12184, EC 2.5.1.17). Catalysed by cob(I)alamin adenosyltransferase: cobO (JSY38_00290), cobO (JSY38_03945).
(2) Adenosyl cobyrinate a,c diamide <=> Adenosyl cobyrinate hexaamide. Adenosyl cobyrinate a,c diamide + 4 L-Glutamine + 4 ATP + 4 H2O <=> Adenosyl cobyrinate hexaamide + 4 L-Glutamate + 4 Orthophosphate + 4 ADP (R05225, EC 6.3.5.10). Catalysed by adenosylcobyric acid synthase: JSY38_06535.
(3) Adenosyl cobyrinate hexaamide <=> Adenosyl cobinamide. ATP + Adenosyl cobyrinate hexaamide + (R)-1-Aminopropan-2-ol <=> ADP + Orthophosphate + Adenosyl cobinamide (R07302, EC 6.3.1.10). Catalysed by cobalamin biosynthesis protein CobC: JSY38_06525; adenosylcobinamide-phosphate synthase: JSY38_06530.
(4) Adenosyl cobinamide <=> Adenosyl cobinamide phosphate. Adenosyl cobinamide + ATP <=> Adenosyl cobinamide phosphate + ADP (R05221, EC 2.7.1.156). Catalysed by adenosylcobinamide kinase / adenosylcobinamide-phosphate guanylyltransferase: cobU (JSY38_06520). Alternatively: Adenosyl cobinamide + GTP <=> Adenosyl cobinamide phosphate + GDP (R06558, EC 2.7.1.156). Catalysed by adenosylcobinamide kinase / adenosylcobinamide-phosphate guanylyltransferase: cobU.
* Alternative to steps 3-4: Adenosyl cobyrinate hexaamide <=> Adenosyl cobinamide phosphate. Adenosyl cobyrinate hexaamide + D-1-Aminopropan-2-ol O-phosphate + ATP <=> Adenosyl cobinamide phosphate + ADP + Orthophosphate (R06529, EC 6.3.1.10). Catalysed by cobalamin biosynthesis protein CobC: JSY38_06525; adenosylcobinamide-phosphate synthase: JSY38_06530.
(5) Adenosyl cobinamide phosphate <=> Adenosine-GDP-cobinamide. Adenosyl cobinamide phosphate + GTP <=> Adenosine-GDP-cobinamide + Diphosphate (R05222, EC 2.7.7.62). Catalysed by adenosylcobinamide kinase / adenosylcobinamide-phosphate guanylyltransferase: cobU.
(6) New starting compound: Dimethylbenzimidazole <=> N1-(5-Phospho-alpha-D-ribosyl)-5,6-dimethylbenzimidazole. Nicotinate D-ribonucleotide + Dimethylbenzimidazole <=> Nicotinate + N1-(5-Phospho-alpha-D-ribosyl)-5,6-dimethylbenzimidazole + H+ (R04148, EC 2.4.2.21). Catalysed by nicotinate-nucleotide--dimethylbenzimidazole phosphoribosyltransferase: cobT (JSY38_03965).
(7) N1-(5-Phospho-alpha-D-ribosyl)-5,6-dimethylbenzimidazole <=> alpha-Ribazole. N1-(5-Phospho-alpha-D-ribosyl)-5,6-dimethylbenzimidazole + H2O <=> alpha-Ribazole + Orthophosphate (R04594, EC 3.1.3.73). Catalysed by alpha-ribazole phosphatase: JSY38_03955.
(8) Adenosine-GDP-cobinamide + alpha-Ribazole <=> Cobamide coenzyme. Cobamide coenzyme + GMP <=> Adenosine-GDP-cobinamide + alpha-Ribazole (R05223, EC 2.7.8.26). Catalysed by adenosylcobinamide-GDP ribazoletransferase: cobS (JSY38_03960).

Deoxyribonucleotide biosynthesis, ADP/GDP/CDP/UDP => dATP/dGTP/dCTP/dUTP (module M00053, complete in this genome):
(1) ADP <=> dADP. dADP + Thioredoxin disulfide + H2O <=> Thioredoxin + ADP (R02017, EC 1.17.4.1). Catalysed by ribonucleoside-diphosphate reductase alpha chain: nrdA (JSY38_15965); ribonucleoside-diphosphate reductase beta chain: nrdB (JSY38_15960).
(2) dADP <=> dATP. ATP + dADP <=> ADP + dATP (R01137, EC 2.7.4.6). Catalysed by nucleoside-diphosphate kinase: ndk (JSY38_04220).
(3) New starting compound: GDP <=> dGDP. dGDP + Thioredoxin disulfide + H2O <=> GDP + Thioredoxin (R02019, EC 1.17.4.1). Catalysed by ribonucleoside-diphosphate reductase alpha chain: nrdA; ribonucleoside-diphosphate reductase beta chain: nrdB.
(4) dGDP <=> dGTP. ATP + dGDP <=> ADP + dGTP (R01857, EC 2.7.4.6). Catalysed by nucleoside-diphosphate kinase: ndk.
(5) New starting compound: CDP <=> dCDP. dCDP + Thioredoxin disulfide + H2O <=> Thioredoxin + CDP (R02024, EC 1.17.4.1). Catalysed by ribonucleoside-diphosphate reductase alpha chain: nrdA; ribonucleoside-diphosphate reductase beta chain: nrdB.
(6) dCDP <=> dCTP. ATP + dCDP <=> ADP + dCTP (R02326, EC 2.7.4.6). Catalysed by nucleoside-diphosphate kinase: ndk.
(7) New starting compound: UDP <=> dUDP. dUDP + Thioredoxin disulfide + H2O <=> Thioredoxin + UDP (R02018, EC 1.17.4.1). Catalysed by ribonucleoside-diphosphate reductase alpha chain: nrdA; ribonucleoside-diphosphate reductase beta chain: nrdB.
(8) dUDP <=> dUTP. ATP + dUDP <=> ADP + dUTP (R02331, EC 2.7.4.6). Catalysed by nucleoside-diphosphate kinase: ndk.

Gluconeogenesis, oxaloacetate => fructose-6P (module M00003, complete in this genome):
(1) Oxaloacetate <=> Phosphoenolpyruvate. ATP + Oxaloacetate <=> ADP + Phosphoenolpyruvate + CO2 (R00341, EC 4.1.1.49). Catalysed by phosphoenolpyruvate carboxykinase (ATP): JSY38_13930.
(2) Phosphoenolpyruvate <=> 2-Phospho-D-glycerate. 2-Phospho-D-glycerate <=> Phosphoenolpyruvate + H2O (R00658, EC 4.2.1.11). Catalysed by enolase 1/2/3: eno (JSY38_04495).
(3) 2-Phospho-D-glycerate <=> 3-Phospho-D-glycerate (R01518, EC 5.4.2.12). Catalysed by 2,3-bisphosphoglycerate-independent phosphoglycerate mutase: JSY38_07070.
(4) 3-Phospho-D-glycerate <=> 3-Phospho-D-glyceroyl phosphate. ATP + 3-Phospho-D-glycerate <=> ADP + 3-Phospho-D-glyceroyl phosphate (R01512, EC 2.7.2.3). Catalysed by phosphoglycerate kinase: JSY38_08515.
(5) 3-Phospho-D-glyceroyl phosphate <=> D-Glyceraldehyde 3-phosphate. D-Glyceraldehyde 3-phosphate + Orthophosphate + NAD+ <=> 3-Phospho-D-glyceroyl phosphate + NADH + H+ (R01061, EC 1.2.1.12). Catalysed by glyceraldehyde 3-phosphate dehydrogenase (phosphorylating): gap (JSY38_05535), JSY38_12150.
(6) D-Glyceraldehyde 3-phosphate <=> Glycerone phosphate (R01015, EC 5.3.1.1). Catalysed by triosephosphate isomerase (TIM): JSY38_13400.
(7) Glycerone phosphate + D-Glyceraldehyde 3-phosphate <=> D-Fructose 1,6-bisphosphate. D-Fructose 1,6-bisphosphate <=> Glycerone phosphate + D-Glyceraldehyde 3-phosphate (R01068, EC 4.1.2.13). Catalysed by fructose-bisphosphate aldolase, class II: JSY38_08510.
(8) D-Fructose 1,6-bisphosphate <=> D-Fructose 6-phosphate. D-Fructose 1,6-bisphosphate + H2O <=> D-Fructose 6-phosphate + Orthophosphate (R00762, EC 3.1.3.11). Catalysed by fructose-1,6-bisphosphatase I: JSY38_08015.

Siroheme biosynthesis, glutamyl-tRNA => siroheme (module M00846, complete in this genome):
(1) L-Glutamyl-tRNA(Glu) <=> (S)-4-Amino-5-oxopentanoate. Reaction R04109 (JSY38_05695), as in step 2 of module M00121.
(2) (S)-4-Amino-5-oxopentanoate <=> 5-Aminolevulinate. Reaction R02272 (hemL), as in step 3 of module M00121.
(3) 5-Aminolevulinate <=> Porphobilinogen. Reaction R00036 (hemB), as in step 4 of module M00121.
(4) Porphobilinogen <=> Hydroxymethylbilane. Reaction R00084 (hemC), as in step 5 of module M00121.
(5) Hydroxymethylbilane <=> Uroporphyrinogen III. Reaction R03165 (JSY38_05650), as in step 6 of module M00121.
(6) Uroporphyrinogen III <=> Precorrin 2. 2 S-Adenosyl-L-methionine + Uroporphyrinogen III <=> 2 S-Adenosyl-L-homocysteine + Precorrin 2 (R03194, EC 2.1.1.107). Catalysed by uroporphyrin-III C-methyltransferase / precorrin-2 dehydrogenase / sirohydrochlorin ferrochelatase: cobA (JSY38_14920); uroporphyrin-III C-methyltransferase: JSY38_05655.
(7) Precorrin 2 <=> Sirohydrochlorin. Precorrin 2 + NAD+ <=> Sirohydrochlorin + NADH + H+ (R03947, EC 1.3.1.76). Catalysed by uroporphyrin-III C-methyltransferase / precorrin-2 dehydrogenase / sirohydrochlorin ferrochelatase: cobA.
(8) Sirohydrochlorin <=> Siroheme. Siroheme + 2 H+ <=> Fe2+ + Sirohydrochlorin (R02864, EC 4.99.1.4). Catalysed by uroporphyrin-III C-methyltransferase / precorrin-2 dehydrogenase / sirohydrochlorin ferrochelatase: cobA.

Shikimate pathway, phosphoenolpyruvate + erythrose-4P => chorismate (module M00022, complete in this genome):
(1) Phosphoenolpyruvate + D-Erythrose 4-phosphate <=> 2-Dehydro-3-deoxy-D-arabino-heptonate 7-phosphate. Phosphoenolpyruvate + D-Erythrose 4-phosphate + H2O <=> 2-Dehydro-3-deoxy-D-arabino-heptonate 7-phosphate + Orthophosphate (R01826, EC 2.5.1.54). Catalysed by 3-deoxy-7-phosphoheptulonate synthase: JSY38_01170, JSY38_17260.
(2) 2-Dehydro-3-deoxy-D-arabino-heptonate 7-phosphate <=> 3-Dehydroquinate. 2-Dehydro-3-deoxy-D-arabino-heptonate 7-phosphate <=> 3-Dehydroquinate + Orthophosphate (R03083, EC 4.2.3.4). Catalysed by 3-dehydroquinate synthase: aroB (JSY38_07905).
(3) 3-Dehydroquinate <=> 3-Dehydroshikimate. 3-Dehydroquinate <=> 3-Dehydroshikimate + H2O (R03084, EC 4.2.1.10). Catalysed by 3-dehydroquinate dehydratase II: aroQ (JSY38_12305).
(4) 3-Dehydroshikimate <=> Shikimate. Shikimate + NADP+ <=> 3-Dehydroshikimate + NADPH + H+ (R02413, EC 1.1.1.25). Catalysed by shikimate dehydrogenase: aroE (JSY38_09570).
(5) Shikimate <=> Shikimate 3-phosphate. ATP + Shikimate <=> ADP + Shikimate 3-phosphate (R02412, EC 2.7.1.71). Catalysed by shikimate kinase: JSY38_07910.
(6) Shikimate 3-phosphate <=> 5-O-(1-Carboxyvinyl)-3-phosphoshikimate. Phosphoenolpyruvate + Shikimate 3-phosphate <=> Orthophosphate + 5-O-(1-Carboxyvinyl)-3-phosphoshikimate (R03460, EC 2.5.1.19). Catalysed by 3-phosphoshikimate 1-carboxyvinyltransferase: aroA (JSY38_01390); cyclohexadieny/prephenate dehydrogenase / 3-phosphoshikimate 1-carboxyvinyltransferase: JSY38_16250.
(7) 5-O-(1-Carboxyvinyl)-3-phosphoshikimate <=> Chorismate. 5-O-(1-Carboxyvinyl)-3-phosphoshikimate <=> Chorismate + Orthophosphate (R01714, EC 4.2.3.5). Catalysed by chorismate synthase: aroC (JSY38_00780).

Pyridoxal phosphate biosynthesis, erythrose-4P => pyridoxal-P (module M00124, complete in this genome):
(1) D-Erythrose 4-phosphate <=> 4-Phospho-D-erythronate. D-Erythrose 4-phosphate + NAD+ + H2O <=> 4-Phospho-D-erythronate + NADH + H+ (R01825, EC 1.2.1.72). Catalysed by D-erythrose 4-phosphate dehydrogenase: JSY38_08520.
(2) 4-Phospho-D-erythronate <=> 2-Oxo-3-hydroxy-4-phosphobutanoate. 4-Phospho-D-erythronate + NAD+ <=> 2-Oxo-3-hydroxy-4-phosphobutanoate + NADH + H+ (R04210, EC 1.1.1.290). Catalysed by erythronate-4-phosphate dehydrogenase: JSY38_00965.
(3) 2-Oxo-3-hydroxy-4-phosphobutanoate <=> O-Phospho-4-hydroxy-L-threonine. O-Phospho-4-hydroxy-L-threonine + 2-Oxoglutarate <=> 2-Oxo-3-hydroxy-4-phosphobutanoate + L-Glutamate (R05085, EC 2.6.1.52). Catalysed by phosphoserine aminotransferase: serC (JSY38_16240).
(4) O-Phospho-4-hydroxy-L-threonine <=> 2-Amino-3-oxo-4-phosphonooxybutyrate. O-Phospho-4-hydroxy-L-threonine + NAD+ <=> 2-Amino-3-oxo-4-phosphonooxybutyrate + NADH + H+ (R05681, EC 1.1.1.262). Catalysed by 4-hydroxythreonine-4-phosphate dehydrogenase: pdxA (JSY38_13550).
(5) 2-Amino-3-oxo-4-phosphonooxybutyrate <=> 3-Amino-2-oxopropyl phosphate. 2-Amino-3-oxo-4-phosphonooxybutyrate <=> 3-Amino-2-oxopropyl phosphate + CO2 (R07406, EC 1.1.1.262). Catalysed by 4-hydroxythreonine-4-phosphate dehydrogenase: pdxA.
(6) 3-Amino-2-oxopropyl phosphate <=> Pyridoxine phosphate. 3-Amino-2-oxopropyl phosphate + 1-Deoxy-D-xylulose 5-phosphate <=> Pyridoxine phosphate + Orthophosphate + 2 H2O (R05838, EC 2.6.99.2). Catalysed by pyridoxine 5-phosphate synthase: JSY38_16385.
(7) Pyridoxine phosphate <=> Pyridoxal phosphate. Pyridoxine phosphate + Oxygen <=> Hydrogen peroxide + Pyridoxal phosphate (R00278, EC 1.4.3.5). Catalysed by pyridoxamine 5'-phosphate oxidase: pdxH (JSY38_15980).

Betaine degradation, bacteria, betaine => pyruvate (module M00975, complete in this genome):
(1) Betaine <=> N,N-Dimethylglycine. Betaine + NADH + H+ + Oxygen <=> N,N-Dimethylglycine + NAD+ + Formaldehyde + H2O (R13016, EC 1.14.13.251). Catalysed by glycine betaine monooxygenase A: JSY38_16915; glycine betaine monooxygenase B: JSY38_16920.
(2) N,N-Dimethylglycine <=> Sarcosine. N,N-Dimethylglycine + 2 Oxidized ferredoxin + H2O <=> Sarcosine + Formaldehyde + 2 Reduced ferredoxin + 2 H+ (R13028, EC 1.5.7.3). Catalysed by N,N-dimethylglycine/sarcosine dehydrogenase: JSY38_16715; N,N-dimethylglycine/sarcosine dehydrogenase ferredoxin subunit: JSY38_16720; N,N-dimethylglycine/sarcosine catabolism electron transfer flavoprotein subunit alpha: JSY38_16725; N,N-dimethylglycine/sarcosine catabolism electron transfer flavoprotein subunit beta: JSY38_16730.
(3) Sarcosine <=> Glycine. Sarcosine + H2O + Oxygen <=> Glycine + Formaldehyde + Hydrogen peroxide (R00610, EC 1.5.3.1). Catalysed by sarcosine oxidase, subunit alpha: JSY38_01875; sarcosine oxidase, subunit beta: JSY38_01885; sarcosine oxidase, subunit delta: JSY38_01880; sarcosine oxidase, subunit gamma: JSY38_01870. Alternatively: Sarcosine + Tetrahydrofolate + Oxygen <=> Glycine + 5,10-Methylenetetrahydrofolate + Hydrogen peroxide (R12967, EC 1.5.3.24). Catalysed by sarcosine oxidase, subunit alpha: JSY38_01875; sarcosine oxidase, subunit beta: JSY38_01885; sarcosine oxidase, subunit delta: JSY38_01880; sarcosine oxidase, subunit gamma: JSY38_01870. Alternatively: Sarcosine + 2 Oxidized ferredoxin + H2O <=> Glycine + Formaldehyde + 2 Reduced ferredoxin + 2 H+ (R13029, EC 1.5.7.3). Catalysed by N,N-dimethylglycine/sarcosine dehydrogenase: JSY38_16715; N,N-dimethylglycine/sarcosine dehydrogenase ferredoxin subunit: JSY38_16720; N,N-dimethylglycine/sarcosine catabolism electron transfer flavoprotein subunit alpha: JSY38_16725; N,N-dimethylglycine/sarcosine catabolism electron transfer flavoprotein subunit beta: JSY38_16730.
(4) Glycine <=> L-Serine. 5,10-Methylenetetrahydrofolate + Glycine + H2O <=> Tetrahydrofolate + L-Serine (R00945, EC 2.1.2.1). Catalysed by glycine hydroxymethyltransferase: JSY38_00980.
(5) L-Serine <=> Pyruvate. L-Serine <=> Pyruvate + Ammonia (R00220, EC 4.3.1.17, 4.3.1.19). Catalysed by L-serine dehydratase: JSY38_14790; threonine dehydratase: ilvA (JSY38_08000).

UDP-MurNAc biosynthesis, Fru-6P => UDP-MurNAc (module M00995, complete in this genome):
(1) D-Fructose 6-phosphate <=> D-Glucosamine 6-phosphate. L-Glutamine + D-Fructose 6-phosphate <=> L-Glutamate + D-Glucosamine 6-phosphate (R00768, EC 2.6.1.16). Catalysed by glutamine---fructose-6-phosphate transaminase (isomerizing): JSY38_06665, glmS (JSY38_06840).
(2) D-Glucosamine 6-phosphate <=> alpha-D-Glucosamine 1-phosphate. alpha-D-Glucosamine 1-phosphate <=> D-Glucosamine 6-phosphate (R02060, EC 5.4.2.10). Catalysed by phosphoglucosamine mutase: glmM (JSY38_13395).
(3) alpha-D-Glucosamine 1-phosphate <=> N-Acetyl-alpha-D-glucosamine 1-phosphate. Acetyl-CoA + alpha-D-Glucosamine 1-phosphate <=> CoA + N-Acetyl-alpha-D-glucosamine 1-phosphate (R05332, EC 2.3.1.157). Catalysed by bifunctional UDP-N-acetylglucosamine pyrophosphorylase / glucosamine-1-phosphate N-acetyltransferase: glmU (JSY38_06845).
(4) N-Acetyl-alpha-D-glucosamine 1-phosphate <=> UDP-N-acetyl-alpha-D-glucosamine. UTP + N-Acetyl-alpha-D-glucosamine 1-phosphate <=> Diphosphate + UDP-N-acetyl-alpha-D-glucosamine (R00416, EC 2.7.7.23). Catalysed by bifunctional UDP-N-acetylglucosamine pyrophosphorylase / glucosamine-1-phosphate N-acetyltransferase: glmU.
(5) UDP-N-acetyl-alpha-D-glucosamine <=> UDP-N-acetyl-3-(1-carboxyvinyl)-D-glucosamine. Phosphoenolpyruvate + UDP-N-acetyl-alpha-D-glucosamine <=> UDP-N-acetyl-3-(1-carboxyvinyl)-D-glucosamine + Orthophosphate (R00660, EC 2.5.1.7). Catalysed by UDP-N-acetylglucosamine 1-carboxyvinyltransferase: murA (JSY38_01500).
(6) UDP-N-acetyl-3-(1-carboxyvinyl)-D-glucosamine <=> UDP-N-acetylmuramate. UDP-N-acetylmuramate + NAD+ <=> UDP-N-acetyl-3-(1-carboxyvinyl)-D-glucosamine + NADH + H+ (R03191, EC 1.3.1.98). Catalysed by UDP-N-acetylmuramate dehydrogenase: murB (JSY38_00205). Alternatively: UDP-N-acetylmuramate + NADP+ <=> UDP-N-acetyl-3-(1-carboxyvinyl)-D-glucosamine + NADPH + H+ (R03192, EC 1.3.1.98). Catalysed by UDP-N-acetylmuramate dehydrogenase: murB.

Methylcitrate cycle (module M00982, complete in this genome):
(1) Oxaloacetate + Propanoyl-CoA <=> 2-Methylcitrate. 2-Methylcitrate + CoA <=> Propanoyl-CoA + Oxaloacetate + H2O (R00931, EC 2.3.3.5). Catalysed by 2-methylcitrate synthase: prpC.
(2) 2-Methylcitrate <=> 2-Methyl-trans-aconitate. Reaction R11263. No gene is listed for this step.
(3) 2-Methyl-trans-aconitate <=> (Z)-But-2-ene-1,2,3-tricarboxylate. Reaction R11264. No gene is listed for this step.
* Alternative to steps 2-3: 2-Methylcitrate <=> (Z)-But-2-ene-1,2,3-tricarboxylate. 2-Methylcitrate <=> (Z)-But-2-ene-1,2,3-tricarboxylate + H2O (R04424, EC 4.2.1.79). Catalysed by 2-methylcitrate dehydratase: prpD (JSY38_13035).
(4) (Z)-But-2-ene-1,2,3-tricarboxylate <=> (2S,3R)-3-Hydroxybutane-1,2,3-tricarboxylate. (2S,3R)-3-Hydroxybutane-1,2,3-tricarboxylate <=> (Z)-But-2-ene-1,2,3-tricarboxylate + H2O (R04425, EC 4.2.1.99). Catalysed by aconitate hydratase 2 / 2-methylisocitrate dehydratase: JSY38_18380; aconitate hydratase A / 2-methylisocitrate dehydratase: acnA.
(5) (2S,3R)-3-Hydroxybutane-1,2,3-tricarboxylate <=> Succinate. (2S,3R)-3-Hydroxybutane-1,2,3-tricarboxylate <=> Pyruvate + Succinate (R00409, EC 4.1.3.30). Catalysed by isocitrate/methylisocitrate lyase: JSY38_05015; methylisocitrate lyase: prpB (JSY38_13045).
(6) Succinate <=> Fumarate. Reaction R02164 (JSY38_16525, JSY38_16530, sdhC, sdhD), as in step 8 of module M00009.
(7) Fumarate <=> (S)-Malate. Reaction R01082 (JSY38_01125, JSY38_12750), as in step 9 of module M00009.
(8) (S)-Malate <=> Oxaloacetate. Reaction R00361 (mqo), as in step 10 of module M00009.

Tryptophan biosynthesis, chorismate => tryptophan (module M00023, complete in this genome):
(1) Chorismate <=> Anthranilate. Chorismate + Ammonia <=> Anthranilate + Pyruvate + H2O (R00985, EC 4.1.3.27). Catalysed by anthranilate synthase component I: JSY38_11560; anthranilate synthase component II: JSY38_11565, JSY38_13595. Alternatively: Chorismate + L-Glutamine <=> Anthranilate + Pyruvate + L-Glutamate (R00986, EC 4.1.3.27). Catalysed by anthranilate synthase component I: JSY38_11560; anthranilate synthase component II: JSY38_11565, JSY38_13595.
(2) Anthranilate <=> N-(5-Phospho-D-ribosyl)anthranilate. N-(5-Phospho-D-ribosyl)anthranilate + Diphosphate <=> Anthranilate + 5-Phospho-alpha-D-ribose 1-diphosphate (R01073, EC 2.4.2.18). Catalysed by anthranilate phosphoribosyltransferase: trpD (JSY38_13600).
(3) N-(5-Phospho-D-ribosyl)anthranilate <=> 1-(2-Carboxyphenylamino)-1-deoxy-D-ribulose 5-phosphate (R03509, EC 5.3.1.24). Catalysed by phosphoribosylanthranilate isomerase: JSY38_18130.
(4) 1-(2-Carboxyphenylamino)-1-deoxy-D-ribulose 5-phosphate <=> Indoleglycerol phosphate. 1-(2-Carboxyphenylamino)-1-deoxy-D-ribulose 5-phosphate <=> Indoleglycerol phosphate + CO2 + H2O (R03508, EC 4.1.1.48). Catalysed by indole-3-glycerol phosphate synthase: trpC (JSY38_13605).
(5) Indoleglycerol phosphate <=> L-Tryptophan. L-Serine + Indoleglycerol phosphate <=> L-Tryptophan + D-Glyceraldehyde 3-phosphate + H2O (R02722, EC 4.2.1.20). Catalysed by tryptophan synthase alpha chain: JSY38_02875, JSY38_18140; tryptophan synthase beta chain: trpB (JSY38_02870), trpB (JSY38_18135).

Threonine biosynthesis, aspartate => homoserine => threonine (module M00018, complete in this genome):
(1) L-Aspartate <=> 4-Phospho-L-aspartate. Reaction R00480 (JSY38_05090, JSY38_05890), as in step 1 of module M00016.
(2) 4-Phospho-L-aspartate <=> L-Aspartate 4-semialdehyde. Reaction R02291 (asd), as in step 2 of module M00016.
(3) L-Aspartate 4-semialdehyde <=> L-Homoserine. L-Homoserine + NAD+ <=> L-Aspartate 4-semialdehyde + NADH + H+ (R01773, EC 1.1.1.3). Catalysed by homoserine dehydrogenase: JSY38_06075. Alternatively: L-Homoserine + NADP+ <=> L-Aspartate 4-semialdehyde + NADPH + H+ (R01775, EC 1.1.1.3). Catalysed by homoserine dehydrogenase: JSY38_06075.
(4) L-Homoserine <=> O-Phospho-L-homoserine. ATP + L-Homoserine <=> ADP + O-Phospho-L-homoserine (R01771, EC 2.7.1.39). Catalysed by homoserine kinase type II: JSY38_10330.
(5) O-Phospho-L-homoserine <=> L-Threonine. O-Phospho-L-homoserine + H2O <=> L-Threonine + Orthophosphate (R01466, EC 4.2.3.1). Catalysed by threonine synthase: JSY38_06070.

Pyrimidine deoxyribonucleotide biosynthesis, UDP => dTTP (module M00938, complete in this genome):
(1) UDP <=> dUDP. Reaction R02018 (nrdA, nrdB), as in step 7 of module M00053.
(2) dUDP <=> dUTP. Reaction R02331 (ndk), as in step 8 of module M00053.
(3) dUTP <=> dUMP. dUTP + H2O <=> dUMP + Diphosphate (R02100, EC 3.6.1.23). Catalysed by dUTP diphosphatase: dut (JSY38_11420).
(4) dUMP <=> dTMP. dUMP + 5,10-Methylenetetrahydrofolate <=> Dihydrofolate + dTMP (R02101, EC 2.1.1.45). Catalysed by thymidylate synthase: JSY38_05970.
(5) dTMP <=> dTDP. ATP + dTMP <=> ADP + dTDP (R02094, EC 2.7.4.9). Catalysed by dTMP kinase: JSY38_00870.
(6) dTDP <=> dTTP. ATP + dTDP <=> ADP + dTTP (R02093, EC 2.7.4.6). Catalysed by nucleoside-diphosphate kinase: ndk.

Adenine ribonucleotide degradation, AMP => Urate (module M00958, complete in this genome):
(1) AMP <=> IMP. Reaction R00181. No gene is listed for this step.
(2) IMP <=> Inosine. IMP + H2O <=> Inosine + Orthophosphate (R01126, EC 3.1.3.5). Catalysed by 5'/3'-nucleotidase: surE (JSY38_04470); 5'-nucleotidase / UDP-sugar diphosphatase: JSY38_08695.
(3) From the substrate of step 1: AMP <=> Adenosine. AMP + H2O <=> Adenosine + Orthophosphate (R00183, EC 3.1.3.5). Catalysed by 5'/3'-nucleotidase: surE; 5'-nucleotidase / UDP-sugar diphosphatase: JSY38_08695.
(4) Adenosine <=> Inosine. Adenosine + H2O <=> Inosine + Ammonia (R01560, EC 3.5.4.4). Catalysed by purine-nucleoside/S-methyl-5'-thioadenosine phosphorylase / adenosine deaminase: pgeF (JSY38_05770).
(5) Inosine <=> Hypoxanthine. Inosine + Orthophosphate <=> Hypoxanthine + alpha-D-Ribose 1-phosphate (R01863, EC 2.4.2.1). Catalysed by purine-nucleoside/S-methyl-5'-thioadenosine phosphorylase / adenosine deaminase: pgeF; purine/pyrimidine-nucleoside phosphorylase: JSY38_02725.
(6) Hypoxanthine <=> Xanthine. Hypoxanthine + NAD+ + H2O <=> Xanthine + NADH + H+ (R01768, EC 1.17.1.4). Catalysed by xanthine dehydrogenase small subunit: xdhA (JSY38_16855); xanthine dehydrogenase large subunit: xdhB (JSY38_16860).
(7) Xanthine <=> Urate. Xanthine + NAD+ + H2O <=> Urate + NADH + H+ (R02103, EC 1.17.1.4). Catalysed by xanthine dehydrogenase small subunit: xdhA; xanthine dehydrogenase large subunit: xdhB.

Guanine ribonucleotide biosynthesis, IMP => GDP,GTP (module M00050, complete in this genome):
(1) IMP <=> Xanthosine 5'-phosphate. IMP + NAD+ + H2O <=> Xanthosine 5'-phosphate + NADH + H+ (R01130, EC 1.1.1.205). Catalysed by IMP dehydrogenase: guaB (JSY38_11695).
(2) Xanthosine 5'-phosphate <=> GMP. ATP + Xanthosine 5'-phosphate + Ammonia <=> AMP + Diphosphate + GMP (R01230, EC 6.3.5.2). Catalysed by GMP synthase (glutamine-hydrolysing): guaA (JSY38_11700). Alternatively: ATP + Xanthosine 5'-phosphate + L-Glutamine + H2O <=> AMP + Diphosphate + GMP + L-Glutamate (R01231, EC 6.3.5.2). Catalysed by GMP synthase (glutamine-hydrolysing): guaA.
(3) GMP <=> GDP. ATP + GMP <=> ADP + GDP (R00332, EC 2.7.4.8). Catalysed by guanylate kinase: gmk (JSY38_08810).
(4) GDP <=> GTP. ATP + GDP <=> ADP + GTP (R00330, EC 2.7.4.6). Catalysed by nucleoside-diphosphate kinase: ndk.

Pyrimidine ribonucleotide biosynthesis, UMP => UDP/UTP,CDP/CTP (module M00052, complete in this genome):
(1) UMP <=> UDP. ATP + UMP <=> ADP + UDP (R00158, EC 2.7.4.22). Catalysed by uridylate kinase: pyrH (JSY38_04620).
(2) UDP <=> UTP. ATP + UDP <=> ADP + UTP (R00156, EC 2.7.4.6). Catalysed by nucleoside-diphosphate kinase: ndk.
(3) UTP <=> CTP. ATP + UTP + Ammonia <=> ADP + Orthophosphate + CTP (R00571, EC 6.3.4.2). Catalysed by CTP synthase: JSY38_04500. Alternatively: ATP + UTP + L-Glutamine + H2O <=> ADP + Orthophosphate + CTP + L-Glutamate (R00573, EC 6.3.4.2). Catalysed by CTP synthase: JSY38_04500.
(4) CTP <=> CDP. ATP + CDP <=> ADP + CTP (R00570, EC 2.7.4.6). Catalysed by nucleoside-diphosphate kinase: ndk.

Ectoine biosynthesis, aspartate => ectoine (module M00033, complete in this genome):
(1) L-Aspartate <=> 4-Phospho-L-aspartate. Reaction R00480 (JSY38_05090, JSY38_05890), as in step 1 of module M00016.
(2) 4-Phospho-L-aspartate <=> L-Aspartate 4-semialdehyde. Reaction R02291 (asd), as in step 2 of module M00016.
(3) L-Aspartate 4-semialdehyde <=> L-2,4-Diaminobutanoate. L-Glutamate + L-Aspartate 4-semialdehyde <=> 2-Oxoglutarate + L-2,4-Diaminobutanoate (R06977, EC 2.6.1.76). Catalysed by diaminobutyrate-2-oxoglutarate transaminase: ectB (JSY38_05100), JSY38_17855.
(4) L-2,4-Diaminobutanoate <=> N(gamma)-Acetyldiaminobutyrate. L-2,4-Diaminobutanoate + Acetyl-CoA <=> N(gamma)-Acetyldiaminobutyrate + CoA (R06978, EC 2.3.1.178). Catalysed by L-2,4-diaminobutyric acid acetyltransferase: ectA (JSY38_05105).
(5) N(gamma)-Acetyldiaminobutyrate <=> Ectoine. N(gamma)-Acetyldiaminobutyrate <=> H2O + Ectoine (R06979, EC 4.2.1.108). Catalysed by L-ectoine synthase: JSY38_05095.

Glucuronate degradation, glucuronate => pyruvate + glyceraldehyde-3P (module M00061, complete in this genome):
(1) D-Glucuronate <=> D-Fructuronate (R01482, EC 5.3.1.12). Catalysed by glucuronate isomerase: uxaC (JSY38_16660).
(2) D-Fructuronate <=> D-Mannonate. D-Mannonate + NAD+ <=> D-Fructuronate + NADH + H+ (R02454, EC 1.1.1.57). Catalysed by fructuronate reductase: JSY38_09500, JSY38_16665.
(3) D-Mannonate <=> 2-Dehydro-3-deoxy-D-gluconate. D-Mannonate <=> 2-Dehydro-3-deoxy-D-gluconate + H2O (R05606, EC 4.2.1.8). Catalysed by mannonate dehydratase: uxuA (JSY38_16670); mannonate dehydratase: JSY38_09475.
(4) 2-Dehydro-3-deoxy-D-gluconate <=> 2-Dehydro-3-deoxy-6-phospho-D-gluconate. ATP + 2-Dehydro-3-deoxy-D-gluconate <=> ADP + 2-Dehydro-3-deoxy-6-phospho-D-gluconate (R01541, EC 2.7.1.45). Catalysed by 2-dehydro-3-deoxygluconokinase: JSY38_12665.
(5) 2-Dehydro-3-deoxy-6-phospho-D-gluconate <=> Pyruvate + D-Glyceraldehyde 3-phosphate. 2-Dehydro-3-deoxy-6-phospho-D-gluconate <=> D-Glyceraldehyde 3-phosphate + Pyruvate (R05605, EC 4.1.2.14). Catalysed by 2-dehydro-3-deoxyphosphogluconate aldolase / (4S)-4-hydroxy-2-oxoglutarate aldolase: JSY38_13485.

ADP-LDmanHep biosynthesis, sedoheptulose-7P => ADP-LDmanHep (module M00064, complete in this genome):
(1) Sedoheptulose 7-phosphate <=> D-glycero-beta-D-manno-Heptose 7-phosphate (R05645, EC 5.3.1.28). Catalysed by D-sedoheptulose 7-phosphate isomerase: JSY38_01440.
(2) D-glycero-beta-D-manno-Heptose 7-phosphate <=> D-glycero-beta-D-manno-Heptose 1,7-bisphosphate. ATP + D-glycero-beta-D-manno-Heptose 7-phosphate <=> ADP + D-glycero-beta-D-manno-Heptose 1,7-bisphosphate (R05646, EC 2.7.1.167). Catalysed by D-beta-D-heptose 7-phosphate kinase / D-beta-D-heptose 1-phosphate adenosyltransferase: hldE (JSY38_14065).
(3) D-glycero-beta-D-manno-Heptose 1,7-bisphosphate <=> D-glycero-beta-D-manno-Heptose 1-phosphate. D-glycero-beta-D-manno-Heptose 1,7-bisphosphate + H2O <=> D-glycero-beta-D-manno-Heptose 1-phosphate + Orthophosphate (R05647, EC 3.1.3.82). Catalysed by D-glycero-D-manno-heptose 1,7-bisphosphate phosphatase: gmhB (JSY38_09385).
(4) D-glycero-beta-D-manno-Heptose 1-phosphate <=> ADP-D-glycero-beta-D-manno-heptose. ATP + D-glycero-beta-D-manno-Heptose 1-phosphate <=> Diphosphate + ADP-D-glycero-beta-D-manno-heptose (R05644, EC 2.7.7.70). Catalysed by D-beta-D-heptose 7-phosphate kinase / D-beta-D-heptose 1-phosphate adenosyltransferase: hldE.
(5) ADP-D-glycero-beta-D-manno-heptose <=> ADP-L-glycero-beta-D-manno-heptose (R05176, EC 5.1.3.20). Catalysed by ADP-L-glycero-D-manno-heptose 6-epimerase: rfaD (JSY38_14055).

Histidine degradation, histidine => N-formiminoglutamate => glutamate (module M00045, complete in this genome):
(1) L-Histidine <=> Urocanate. L-Histidine <=> Urocanate + Ammonia (R01168, EC 4.3.1.3). Catalysed by histidine ammonia-lyase: hutH (JSY38_12365).
(2) Urocanate <=> 4-Imidazolone-5-propanoate. 4-Imidazolone-5-propanoate <=> Urocanate + H2O (R02914, EC 4.2.1.49). Catalysed by urocanate hydratase: hutU (JSY38_12360).
(3) 4-Imidazolone-5-propanoate <=> N-Formimino-L-glutamate. 4-Imidazolone-5-propanoate + H2O <=> N-Formimino-L-glutamate (R02288, EC 3.5.2.7). Catalysed by imidazolonepropionase: JSY38_12370.
(4) N-Formimino-L-glutamate <=> N-Formyl-L-glutamate. N-Formimino-L-glutamate + H2O <=> N-Formyl-L-glutamate + Ammonia (R02286, EC 3.5.3.13). Catalysed by formimidoylglutamate deiminase: JSY38_12355.
(5) N-Formyl-L-glutamate <=> L-Glutamate. N-Formyl-L-glutamate + H2O <=> Formate + L-Glutamate (R00525, EC 3.5.1.68). Catalysed by N-formylglutamate deformylase: hutG (JSY38_12375).

NAD biosynthesis, aspartate => quinolinate => NAD (module M00115, complete in this genome):
(1) L-Aspartate <=> Iminoaspartate. L-Aspartate + Oxygen <=> Iminoaspartate + Hydrogen peroxide (R00481, EC 1.4.3.16). Catalysed by L-aspartate oxidase: nadB (JSY38_05445).
(2) Iminoaspartate <=> Quinolinate. Quinolinate + 2 H2O + Orthophosphate <=> Iminoaspartate + Glycerone phosphate (R04292, EC 2.5.1.72). Catalysed by quinolinate synthase: nadA (JSY38_00435).
